One subsystem of Acinetobacter_pittii_TG6411_SEED_model (opencobra/COBRA.papers), a genome-scale metabolic model of Acinetobacter pittii TG6411: 3 reactions and 1 gene.
The model file names no subsystems; reactions are grouped by the subsystem or pathway that their identifiers have in BiGG, VMH, KEGG or MetaCyc, so a group may be only a fragment of its pathway.

1. rxn04323, EC 1.14.13.185
   NADPH + O2 + H+ + YC-17 <=> H2O + NADP + Neomethymycin  (cytosol_0)
   Genes: WP_017399203.1

2. rxn04324
   NADPH + O2 + H+ + YC-17 <=> H2O + NADP + Methymycin  (cytosol_0)
   Genes: WP_017399203.1

3. rxn04325
   NADPH + O2 + H+ + Narbomycin <=> H2O + NADP + Pikromycin  (cytosol_0)
   Genes: WP_017399203.1

Subsystem: Biosynthesis of 12-, 14- and 16-membered macrolides